One subsystem of 1263027.0 (lanl/friendlyNets), a genome-scale metabolic model of Firmicutes bacterium CAG:534: 5 reactions and 4 genes.
The model file names no subsystems; reactions are grouped by the subsystem or pathway that their identifiers have in BiGG, VMH, KEGG or MetaCyc, so a group may be only a fragment of its pathway.

- Propionyl-CoA + H2CO3 + ATP → D-methylmalonyl-CoA + ADP + Phosphate + H+ in the cytosol. Propanoyl-CoA:carbon-dioxide ligase (ADP-forming) (EC 6.4.1.3), encoded by CDD45977.1.
- L-Isoleucine + 2-Oxoglutarate ⇌ 3MOP + L-Glutamate in the cytosol. L-Isoleucine:2-oxoglutarate aminotransferase (EC 2.6.1.42), encoded by CDD45926.1.
- L-Valine + 2-Oxoglutarate ⇌ L-Glutamate + 3-Methyl-2-oxobutanoate in the cytosol. L-Valine:2-oxoglutarate aminotransferase (EC 2.6.1.42, 2.6.1.6), encoded by CDD45926.1.
- 2-Oxoglutarate + L-Leucine ⇌ 4MOP + L-Glutamate in the cytosol. L-Leucine:2-oxoglutarate aminotransferase (EC 2.6.1.42, 2.6.1.6, 2.6.1.67), encoded by CDD45926.1.
- Acetyl-CoA + Propionyl-CoA ⇌ 2-Methylacetoacetyl-CoA + CoA in the cytosol. acetyl-CoA:propanoyl-CoA 2-C-acetyltransferase (EC 2.3.1.16, 2.3.1.9), encoded by CDD46971.1 or CDD46954.1.

Subsystem: Valine, leucine and isoleucine degradation